C_scindens_ATCC35704 (cumbof/muODE): oleate biosynthesis IV (anaerobic)
Organism: an organism or community that the file does not name
75 reactions and 5 genes.

1. Dodecanoyl-[acyl-carrier protein]:malonyl-CoA C-acyltransferase(decarboxylating, oxoacyl- and enoyl-reducing) (rxn05324_c0), EC 1.3.1.9
   H+ + NADH + (2E)-Dodecenoyl-[acp] → NAD + Dodecanoyl-ACP  (cytosol)
   Genes: CP036170_1_1381 or CP036170_1_591

2. dodecanoyl-[acyl-carrier-protein]:malonyl-[acyl-carrier-protein] C-acyltransferase (decarboxylating) (rxn05345_c0), EC 2.3.1.179, 2.3.1.41
   H+ + Dodecanoyl-ACP + Malonyl-acyl-carrierprotein- → CO2 + 3-oxotetradecanoyl-acp + ACP  (cytosol)
   Genes: CP036170_1_1381 or CP036170_1_588 or CP036170_1_589 or CP036170_1_593

3. (3R)-3-Hydroxytetradecanoyl-[acyl-carrier-protein]:NADP+ oxidoreductase (rxn05342_c0), EC 1.1.1.100
   NADP + HMA ⇌ H+ + NADPH + 3-oxotetradecanoyl-acp  (cytosol)
   Genes: CP036170_1_1381 or CP036170_1_589

4. (3R)-3-Hydroxybutanoyl-[acyl-carrier-protein] hydro-lyase (rxn05329_c0), EC 4.2.1.59
   (R)-3-Hydroxybutanoyl-[acyl-carrier protein] → H2O + But-2-enoyl-[acyl-carrier protein]  (cytosol)

5. Butyryl-[acyl-carrier protein]:malonyl-CoA C-acyltransferase(decarboxylating, oxoacyl- and enoyl-reducing) (rxn05322_c0), EC 1.3.1.9
   H+ + NADH + But-2-enoyl-[acyl-carrier protein] → NAD + Butyryl-ACP  (cytosol)
   Genes: CP036170_1_1381 or CP036170_1_591

6. butyryl-[acyl-carrier protein]:malonyl-[acyl-carrier-protein] C-acyltransferase (decarboxylating) (rxn05346_c0), EC 2.3.1.179, 2.3.1.41
   H+ + Butyryl-ACP + Malonyl-acyl-carrierprotein- → CO2 + 3-Oxohexanoyl-[acp] + ACP  (cytosol)
   Genes: CP036170_1_1381 or CP036170_1_588 or CP036170_1_589 or CP036170_1_593

7. (3R)-3-Hydroxyhexanoyl-[acyl-carrier-protein]:NADP+ oxidoreductase (rxn05337_c0), EC 1.1.1.100
   NADP + D-3-Hydroxyhexanoyl-[acp] ⇌ H+ + NADPH + 3-Oxohexanoyl-[acp]  (cytosol)
   Genes: CP036170_1_1381 or CP036170_1_589

8. 3-hydroxyacyl-[acyl-carrier-protein] dehydratase (n-C4:0) (rxn07981_c0), EC 4.2.1.59
   (R)-3-Hydroxyacyl-[acyl-carrier protein] ⇌ H2O + But-2-enoyl-[acyl-carrier protein]  (cytosol)

9. (3R)-3-Hydroxybutanoyl-[acyl-carrier-protein] hydro-lyase (rxn05330_c0), EC 2.3.1.85, 2.3.1.86
   D-3-Hydroxyhexanoyl-[acp] ⇌ H2O + (2E)-Hexenoyl-[acp]  (cytosol)
   Genes: CP036170_1_1381 or CP036170_1_589

10. Hexanoyl-[acyl-carrier protein]:malonyl-CoA C-acyltransferase(decarboxylating, oxoacyl- and enoyl-reducing) (rxn05326_c0), EC 1.3.1.9
   H+ + NADH + (2E)-Hexenoyl-[acp] → NAD + Hexanoyl-ACP  (cytosol)
   Genes: CP036170_1_1381 or CP036170_1_591

11. hexanoyl-[acyl-carrier protein]:malonyl-[acyl-carrier-protein] C-acyltransferase (decarboxylating) (rxn05350_c0), EC 2.3.1.179, 2.3.1.41
   H+ + Hexanoyl-ACP + Malonyl-acyl-carrierprotein- → CO2 + 3-oxooctanoyl-acp + ACP  (cytosol)
   Genes: CP036170_1_1381 or CP036170_1_588 or CP036170_1_589 or CP036170_1_593

12. (3R)-3-Hydroxyoctanoyl-[acyl-carrier-protein]:NADP+ oxidoreductase (rxn05341_c0), EC 1.1.1.100
   NADP + (R)-3-Hydroxyoctanoyl-[acyl-carrier protein] ⇌ H+ + NADPH + 3-oxooctanoyl-acp  (cytosol)
   Genes: CP036170_1_1381 or CP036170_1_589

13. (3R)-3-Hydroxypalmitoyl-[acyl-carrier-protein] hydro-lyase (rxn05332_c0), EC 2.3.1.85, 2.3.1.86
   R-3-hydroxypalmitoyl-acyl-carrierprotein- ⇌ H2O + (2E)-Hexadecenoyl-[acp]  (cytosol)
   Genes: CP036170_1_1381 or CP036170_1_589

14. Hexadecanoyl-[acyl-carrier protein]:malonyl-CoA C-acyltransferase(decarboxylating, oxoacyl- and enoyl-reducing) (rxn05328_c0), EC 1.3.1.9
   H+ + NADH + (2E)-Hexadecenoyl-[acp] → NAD + hexadecanoyl-acp  (cytosol)
   Genes: CP036170_1_1381 or CP036170_1_591

15. trans hexadecenoyl-[acp] reductase (rxn08392_c0), EC 1.3.1.9
   H+ + NADH + (2E)-Hexadecenoyl-[acp] → NAD + Palmitoyl-ACP  (cytosol)
   Genes: CP036170_1_591

16. 3-oxoacyl-[acyl-carrier-protein] synthase (n-C18:0) (rxn08001_c0), EC 2.3.1.179, 2.3.1.41
   H+ + Malonyl-acyl-carrierprotein- + Palmitoyl-ACP → CO2 + ACP + 3-Oxooctadecanoyl-[acyl-carrier protein]  (cytosol)
   Genes: CP036170_1_588

17. 3-oxoacyl-[acyl-carrier-protein] reductase (n-C18:0) (rxn07992_c0), EC 1.1.1.100
   H+ + NADPH + 3-Oxooctadecanoyl-[acyl-carrier protein] ⇌ NADP + R-3-Hydroxyoctadecanoyl-acyl-carrierprotein-  (cytosol)
   Genes: CP036170_1_589

18. 3-hydroxyacyl-[acyl-carrier-protein] dehydratase (n-C18:0) (rxn07979_c0), EC 4.2.1.59
   R-3-Hydroxyoctadecanoyl-acyl-carrierprotein- → H2O + trans-octadec-2-enoyl-[acyl-carrier protein]  (cytosol)

19. (3R)-3-Hydroxybutanoyl-[acyl-carrier-protein] hydro-lyase (rxn05334_c0), EC 2.3.1.85, 2.3.1.86
   (R)-3-Hydroxyoctanoyl-[acyl-carrier protein] → H2O + (2E)-Octenoyl-[acp]  (cytosol)
   Genes: CP036170_1_1381 or CP036170_1_589

20. Octanoyl-[acyl-carrier protein]:malonyl-CoA C-acyltransferase(decarboxylating, oxoacyl- and enoyl-reducing) (rxn05325_c0), EC 1.3.1.9
   H+ + NADH + (2E)-Octenoyl-[acp] → NAD + Octanoyl-ACP  (cytosol)
   Genes: CP036170_1_1381 or CP036170_1_591

21. Octanoyl-[acyl-carrier protein]:malonyl-[acyl-carrier-protein] C-acyltransferase (decarboxylating) (rxn05343_c0), EC 2.3.1.179, 2.3.1.41
   H+ + Octanoyl-ACP + Malonyl-acyl-carrierprotein- → CO2 + 3-oxodecanoyl-acp + ACP  (cytosol)
   Genes: CP036170_1_1381 or CP036170_1_588 or CP036170_1_589 or CP036170_1_593

22. (3R)-3-Hydroxydecanoyl-[acyl-carrier-protein]:NADP+ oxidoreductase (rxn05338_c0), EC 1.1.1.100
   H+ + NADPH + 3-oxodecanoyl-acp → NADP + (R)-3-Hydroxydecanoyl-[acyl-carrier protein]  (cytosol)
   Genes: CP036170_1_1381 or CP036170_1_589

23. (3R)-3-Hydroxybutanoyl-[acyl-carrier-protein] hydro-lyase (rxn05333_c0), EC 2.3.1.85, 2.3.1.86
   (R)-3-Hydroxydecanoyl-[acyl-carrier protein] ⇌ H2O + (2E)-Decenoyl-[acp]  (cytosol)
   Genes: CP036170_1_1381 or CP036170_1_589

24. Decanoyl-[acyl-carrier protein]:malonyl-CoA C-acyltransferase(decarboxylating, oxoacyl- and enoyl-reducing) (rxn05327_c0), EC 1.3.1.9
   H+ + NADH + (2E)-Decenoyl-[acp] → NAD + Decanoyl-ACP  (cytosol)
   Genes: CP036170_1_1381 or CP036170_1_591

25. Decanoyl-[acyl-carrier protein]:malonyl-[acyl-carrier-protein] C-acyltransferase (decarboxylating) (rxn05348_c0), EC 2.3.1.179, 2.3.1.41
   H+ + Decanoyl-ACP + Malonyl-acyl-carrierprotein- → CO2 + 3-oxododecanoyl-acp + ACP  (cytosol)
   Genes: CP036170_1_1381 or CP036170_1_588 or CP036170_1_589 or CP036170_1_593

26. (3R)-3-Hydroxydodecanoyl-[acyl-carrier-protein]:NADP+ oxidoreductase (rxn05340_c0), EC 1.1.1.100
   NADP + D-3-Hydroxydodecanoyl-[acp] ⇌ H+ + NADPH + 3-oxododecanoyl-acp  (cytosol)
   Genes: CP036170_1_1381 or CP036170_1_589

27. (3R)-3-Hydroxypalmitoyl-[acyl-carrier-protein] hydro-lyase (rxn05335_c0), EC 2.3.1.85, 2.3.1.86
   HMA ⇌ H2O + (2E)-Tetradecenoyl-[acp]  (cytosol)
   Genes: CP036170_1_1381 or CP036170_1_589

28. Tetradecanoyl-[acyl-carrier protein]:malonyl-CoA C-acyltransferase(decarboxylating, oxoacyl- and enoyl-reducing) (rxn05323_c0), EC 1.3.1.9
   H+ + NADH + (2E)-Tetradecenoyl-[acp] → NAD + Myristoyl-ACP  (cytosol)
   Genes: CP036170_1_1381 or CP036170_1_591

29. Tetradecanoyl-[acyl-carrier protein]:malonyl-[acyl-carrier-protein] C-acyltransferase (decarboxylating) (rxn05344_c0), EC 2.3.1.179, 2.3.1.41
   H+ + Myristoyl-ACP + Malonyl-acyl-carrierprotein- → CO2 + 3-oxohexadecanoyl-acp + ACP  (cytosol)
   Genes: CP036170_1_1381 or CP036170_1_588 or CP036170_1_589 or CP036170_1_593

30. (3R)-3-Hydroxypalmitoyl-[acyl-carrier-protein]:NADP+ oxidoreductase (rxn05336_c0), EC 1.1.1.100
   NADP + R-3-hydroxypalmitoyl-acyl-carrierprotein- ⇌ H+ + NADPH + 3-oxohexadecanoyl-acp  (cytosol)
   Genes: CP036170_1_1381 or CP036170_1_589

31. (3R)-3-Hydroxybutanoyl-[acyl-carrier protein]:NADP+ oxidoreductase (rxn05339_c0), EC 1.1.1.100
   NADP + (R)-3-Hydroxybutanoyl-[acyl-carrier protein] ⇌ H+ + NADPH + Acetoacetyl-ACP  (cytosol)
   Genes: CP036170_1_1381 or CP036170_1_589

32. Acyl-[acyl-carrier-protein]:malonyl-[acyl-carrier-protein] C-acyltransferase (decarboxylating) (rxn05347_c0), EC 2.3.1.179, 2.3.1.41
   H+ + Malonyl-acyl-carrierprotein- + Acetyl-ACP → CO2 + Acetoacetyl-ACP + ACP  (cytosol)
   Genes: CP036170_1_1381 or CP036170_1_588 or CP036170_1_589 or CP036170_1_593

33. 4-methyl-3-oxo-hexanoyl-ACP:NADP+ oxidoreductase (rxn05360_c0), EC 1.1.1.100
   H+ + NADPH + 4-methyl-3-oxo-hexanoyl-ACP ⇌ NADP + 4-methyl-3-hydroxy-hexanoyl-ACP  (cytosol)
   Genes: CP036170_1_589

34. 6-methyl-3-oxo-octanoyl-ACP:NADP+ oxidoreductase (rxn05364_c0), EC 1.1.1.100
   H+ + NADPH + 6-methyl-3-oxo-octanoyl-ACP ⇌ NADP + 6-methyl-3-hydroxy-octanoyl-ACP  (cytosol)
   Genes: CP036170_1_589

35. 8-methyl-3-oxo-decanoyl-ACP:NADP+ oxidoreductase (rxn05368_c0), EC 1.1.1.100
   H+ + NADPH + 8-methyl-3-oxo-decanoyl-ACP ⇌ NADP + 8-methyl-3-hydroxy-decanoyl-ACP  (cytosol)
   Genes: CP036170_1_589

36. 10-methyl-3-oxo-dodecanoyl-ACP:NADP+ oxidoreductase (rxn05372_c0), EC 1.1.1.100
   H+ + NADPH + 10-methyl-3-oxo-dodecanoyl-ACP ⇌ NADP + 10-methyl-3-hydroxy-dodecanoyl-ACP  (cytosol)
   Genes: CP036170_1_589

37. 12-methyl-3-oxo-tetra-decanoyl-ACP:NADP+ oxidoreductase (rxn05376_c0), EC 1.1.1.100
   H+ + NADPH + 12-methyl-3-oxo-tetra-decanoyl-ACP ⇌ NADP + 12-methyl-3-hydroxy-tetra-decanoyl-ACP  (cytosol)
   Genes: CP036170_1_589

38. 14-methyl-3-oxo-hexa-decanoyl-ACP:NADP+ oxidoreductase (rxn05380_c0), EC 1.1.1.100
   H+ + NADPH + 14-methyl-3-oxo-hexa-decanoyl-ACP ⇌ NADP + 14-methyl-3-hydroxy-hexa-decanoyl-ACP  (cytosol)
   Genes: CP036170_1_589

39. 5-methyl-3-oxo-hexanoyl-ACP:NADP+ oxidoreductase (rxn05385_c0), EC 1.1.1.100
   H+ + NADPH + 5-methyl-3-oxo-hexanoyl-ACP ⇌ NADP + 5-methyl-3-hydroxy-hexanoyl-ACP  (cytosol)
   Genes: CP036170_1_589

40. 7-methyl-3-oxo-octanoyl-ACP:NADP+ oxidoreductase (rxn05389_c0), EC 1.1.1.100
   H+ + NADPH + 7-methyl-3-oxo-octanoyl-ACP ⇌ NADP + 7-methyl-3-hydroxy-octanoyl-ACP  (cytosol)
   Genes: CP036170_1_589

41. 9-methyl-3-oxo-decanoyl-ACP:NADP+ oxidoreductase (rxn05393_c0), EC 1.1.1.100
   H+ + NADPH + 9-methyl-3-oxo-decanoyl-ACP ⇌ NADP + 9-methyl-3-hydroxy-decanoyl-ACP  (cytosol)
   Genes: CP036170_1_589

42. 11-methyl-3-oxo-dodecanoyl-ACP:NADP+ oxidoreductase (rxn05397_c0), EC 1.1.1.100
   H+ + NADPH + 11-methyl-3-oxo-dodecanoyl-ACP ⇌ NADP + 11-methyl-3-hydroxy-dodecanoyl-ACP  (cytosol)
   Genes: CP036170_1_589

43. 13-methyl-3-oxo-tetra-decanoyl-ACP:NADP+ oxidoreductase (rxn05401_c0), EC 1.1.1.100
   H+ + NADPH + 13-methyl-3-oxo-tetra-decanoyl-ACP ⇌ NADP + 13-methyl-3-hydroxy-tetra-decanoyl-ACP  (cytosol)
   Genes: CP036170_1_589

44. 15-methyl-3-oxo-hexa-decanoyl-ACP:NADP+ oxidoreductase (rxn05405_c0), EC 1.1.1.100
   H+ + NADPH + 15-methyl-3-oxo-hexa-decanoyl-ACP ⇌ NADP + 15-methyl-3-hydroxy-hexa-decanoyl-ACP  (cytosol)
   Genes: CP036170_1_589

45. 4-methyl-3-oxo-pentanoyl-ACP:NADP+ oxidoreductase (rxn05410_c0), EC 1.1.1.100
   H+ + NADPH + 4-methyl-3-oxo-pentanoyl-ACP ⇌ NADP + 4-methyl-3-hydroxy-pentanoyl-ACP  (cytosol)
   Genes: CP036170_1_589

46. 6-methyl-3-oxo-heptanoyl-ACP:NADP+ oxidoreductase (rxn05414_c0), EC 1.1.1.100
   H+ + NADPH + 6-methyl-3-oxo-heptanoyl-ACP ⇌ NADP + 6-methyl-3-hydroxy-heptanoyl-ACP  (cytosol)
   Genes: CP036170_1_589

47. 8-methyl-3-oxo-nonanoyl-ACP:NADP+ oxidoreductase (rxn05418_c0), EC 1.1.1.100
   H+ + NADPH + 8-methyl-3-oxo-nonanoyl-ACP ⇌ NADP + 8-methyl-3-hydroxy-nonanoyl-ACP  (cytosol)
   Genes: CP036170_1_589

48. 10-methyl-3-oxo-undecanoyl-ACP:NADP+ oxidoreductase (rxn05422_c0), EC 1.1.1.100
   H+ + NADPH + 10-methyl-3-oxo-undecanoyl-ACP ⇌ NADP + 10-methyl-3-hydroxy-undecanoyl-ACP  (cytosol)
   Genes: CP036170_1_589

49. 12-methyl-3-oxo-tridecanoyl-ACP:NADP+ oxidoreductase (rxn05426_c0), EC 1.1.1.100
   H+ + NADPH + 12-methyl-3-oxo-tridecanoyl-ACP ⇌ NADP + 12-methyl-3-hydroxy-tridecanoyl-ACP  (cytosol)
   Genes: CP036170_1_589

50. 14-methyl-3-oxo-pentadecanoyl-ACP:NADP+ oxidoreductase (rxn05430_c0), EC 1.1.1.100
   H+ + NADPH + 14-methyl-3-oxo-pentadecanoyl-ACP ⇌ NADP + 14-methyl-3-hydroxy-pentadecanoyl-ACP  (cytosol)
   Genes: CP036170_1_589

51. 3-Hydroxyoctodecanoyl-ACP:NADP+ oxidoreductase (rxn05461_c0), EC 1.1.1.100
   H+ + NADPH + 3-Oxooctodecanoyl-ACP ⇌ NADP + 3-Hydroxyoctodecanoyl-ACP  (cytosol)
   Genes: CP036170_1_589

52. acyl-[acyl-carrier-protein]:NAD+ oxidoreductase (rxn05994_c0), EC 1.3.1.9
   H+ + NADH + trans-2,3-Dehydroacyl-[acyl-carrier protein] → NAD + Acyl-[acyl-carrier protein]  (cytosol)
   Genes: CP036170_1_591

53. (3R)-3-Hydroxypalmitoyl-[acyl-carrier protein] hydro-lyase (rxn06698_c0), EC 4.2.1.59
   R-3-hydroxypalmitoyl-acyl-carrierprotein- ⇌ H2O + 2-Hexadecenoyl-[acyl-carrier protein]  (cytosol)

54. rxn07579 (rxn07579_c0), EC 1.3.1.9
   H+ + NADH + (2E)-Octadecenoyl-[acp] → NAD + Stearoyl-[acyl-carrier protein]  (cytosol)
   Genes: CP036170_1_591

55. 3-oxoacyl-[acyl-carrier-protein] synthase (n-C12:1) (rxn07997_c0), EC 2.3.1.179, 2.3.1.41
   H+ + Malonyl-acyl-carrierprotein- + cis-dec-3-enoyl-[acyl-carrier protein] → CO2 + ACP + 3-oxo-cis-dodec-5-enoyl-[acyl-carrier protein]  (cytosol)
   Genes: CP036170_1_588

56. 3-oxoacyl-[acyl-carrier-protein] reductase (n-C12:1) (rxn07987_c0), EC 1.1.1.100
   H+ + NADPH + 3-oxo-cis-dodec-5-enoyl-[acyl-carrier protein] ⇌ NADP + (R)-3-hydroxy-cis-dodec-5-enoyl-[acyl-carrier protein]  (cytosol)
   Genes: CP036170_1_589

57. 3-hydroxyacyl-[acyl-carrier-protein] dehydratase (n-C12:1) (rxn07976_c0), EC 4.2.1.59
   (R)-3-hydroxy-cis-dodec-5-enoyl-[acyl-carrier protein] → H2O + trans-3-cis-5-dodecenoyl-[acyl-carrier protein]  (cytosol)

58. enoyl-[acyl-carrier-protein] reductase (NADH) (n-C12:1) (rxn08386_c0), EC 1.3.1.9
   H+ + NADH + trans-3-cis-5-dodecenoyl-[acyl-carrier protein] ⇌ NAD + cis-dodec-5-enoyl-[acyl-carrier protein]  (cytosol)
   Genes: CP036170_1_591

59. 3-oxoacyl-[acyl-carrier-protein] synthase (n-C14:1) (rxn07998_c0), EC 2.3.1.179, 2.3.1.41
   H+ + Malonyl-acyl-carrierprotein- + cis-dodec-5-enoyl-[acyl-carrier protein] → CO2 + ACP + 3-oxo-cis-myristol-7-eoyl-[acyl-carrier protein]  (cytosol)
   Genes: CP036170_1_588

60. 3-oxoacyl-[acyl-carrier-protein] reductase (n-C14:1) (rxn07989_c0), EC 1.1.1.100
   H+ + NADPH + 3-oxo-cis-myristol-7-eoyl-[acyl-carrier protein] ⇌ NADP + (R)-3-hydroxy-cis-myristol-7-eoyl-[acyl-carrier protein]  (cytosol)
   Genes: CP036170_1_589

61. 3-hydroxyacyl-[acyl-carrier-protein] dehydratase (n-C14:1) (rxn07977_c0), EC 4.2.1.59
   (R)-3-hydroxy-cis-myristol-7-eoyl-[acyl-carrier protein] → H2O + trans-3-cis-7-myristoleoyl-[acyl-carrier protein]  (cytosol)

62. enoyl-[acyl-carrier-protein] reductase (NADH) (n-C14:1) (rxn08390_c0), EC 1.3.1.9
   H+ + NADH + trans-3-cis-7-myristoleoyl-[acyl-carrier protein] ⇌ NAD + Tetradecenoyl-ACP  (cytosol)
   Genes: CP036170_1_591

63. 3-oxoacyl-[acyl-carrier-protein] synthase (n-C16:1) (rxn08000_c0), EC 2.3.1.179, 2.3.1.41
   H+ + Malonyl-acyl-carrierprotein- + Tetradecenoyl-ACP → CO2 + ACP + 3-oxo-cis-palm-9-eoyl-[acyl-carrier protein]  (cytosol)
   Genes: CP036170_1_588

64. 3-oxoacyl-[acyl-carrier-protein] reductase (n-C16:1) (rxn07991_c0), EC 1.1.1.100
   H+ + NADPH + 3-oxo-cis-palm-9-eoyl-[acyl-carrier protein] ⇌ NADP + (R)-3-hydroxy-cis-palm-9-eoyl-[acyl-carrier protein]  (cytosol)
   Genes: CP036170_1_589

65. 3-hydroxyacyl-[acyl-carrier-protein] dehydratase (n-C16:1) (rxn07978_c0), EC 4.2.1.59
   (R)-3-hydroxy-cis-palm-9-eoyl-[acyl-carrier protein] → H2O + trans-3-cis-9-palmitoleoyl-[acyl-carrier protein]  (cytosol)

66. enoyl-[acyl-carrier-protein] reductase (NADH) (n-C16:1) (rxn08394_c0), EC 1.3.1.9
   H+ + NADH + trans-3-cis-9-palmitoleoyl-[acyl-carrier protein] ⇌ NAD + Hexadecenoyl-ACP  (cytosol)
   Genes: CP036170_1_591

67. 3-oxoacyl-[acyl-carrier-protein] synthase (n-C18:1) (rxn08002_c0), EC 2.3.1.179, 2.3.1.41
   H+ + Malonyl-acyl-carrierprotein- + Hexadecenoyl-ACP → CO2 + ACP + 3-oxo-cis-vacc-11-enoyl-[acyl-carrier protein]  (cytosol)
   Genes: CP036170_1_588

68. 3-oxoacyl-[acyl-carrier-protein] reductase (n-C18:1) (rxn07993_c0), EC 1.1.1.100
   H+ + NADPH + 3-oxo-cis-vacc-11-enoyl-[acyl-carrier protein] ⇌ NADP + (R)-3-hydroxy-cis-vacc-11-enoyl-[acyl-carrier protein]  (cytosol)
   Genes: CP036170_1_589

69. 3-hydroxyacyl-[acyl-carrier-protein] dehydratase (n-C18:1) (rxn07980_c0), EC 4.2.1.59
   (R)-3-hydroxy-cis-vacc-11-enoyl-[acyl-carrier protein] → H2O + trans-3-cis-11-vacceoyl-[acyl-carrier protein]  (cytosol)

70. enoyl-[acyl-carrier-protein] reductase (NADH) (n-C18:1) (rxn08398_c0), EC 1.3.1.9
   H+ + NADH + trans-3-cis-11-vacceoyl-[acyl-carrier protein] ⇌ NAD + Octadecenoyl-ACP  (cytosol)
   Genes: CP036170_1_591

71. b-ketoacyl synthetase (Iso-C14:0) (rxn13667_c0), EC 2.3.1.179, 2.3.1.41
   12 H+ + 8 NADPH + 4 Malonyl-acyl-carrierprotein- + Iso-C6:0 ACP → 4 H2O + 4 CO2 + 8 NADP + 4 ACP + Iso-C14:0 ACP  (cytosol)
   Genes: CP036170_1_588

72. b-ketoacyl synthetase (Iso-C15:0) (rxn13668_c0), EC 2.3.1.179, 2.3.1.41
   12 H+ + 8 NADPH + 4 Malonyl-acyl-carrierprotein- + Iso-C7:0 ACP → 4 H2O + 4 CO2 + 8 NADP + 4 ACP + iso-C15:0 ACP  (cytosol)
   Genes: CP036170_1_588

73. b-ketoacyl synthetase (C15:0) (rxn13669_c0), EC 2.3.1.179, 2.3.1.41
   15 H+ + 10 NADPH + 5 Malonyl-acyl-carrierprotein- + Fatty Acid (n-C5:0 ACP) → 5 H2O + 5 CO2 + 10 NADP + 5 ACP + pentadecanoyl-ACP (n-C15:0ACP)  (cytosol)
   Genes: CP036170_1_588

74. b-ketoacyl synthetase (Iso-C16:0) (rxn13671_c0), EC 2.3.1.179, 2.3.1.41
   15 H+ + 10 NADPH + 5 Malonyl-acyl-carrierprotein- + Iso-C6:0 ACP → 5 H2O + 5 CO2 + 10 NADP + 5 ACP + Iso-C16:0 ACP  (cytosol)
   Genes: CP036170_1_588

75. b-ketoacyl synthetase (C17:0) (rxn13673_c0), EC 2.3.1.179, 2.3.1.41
   18 H+ + 12 NADPH + 6 Malonyl-acyl-carrierprotein- + Fatty Acid (n-C5:0 ACP) → 6 H2O + 6 CO2 + 12 NADP + 6 ACP + heptadecanoyl-ACP (n-C17:0ACP)  (cytosol)
   Genes: CP036170_1_588

Genes: CP036170_1_1381, CP036170_1_591, CP036170_1_589, CP036170_1_588, CP036170_1_593